Lactobacillus sakei strain RI-403 (Tjmoutinho/Lactobacillus): Arginine and proline metabolism
Organism: Latilactobacillus sakei
7 reactions and 4 genes.
The model file names no subsystems; reactions are grouped by the subsystem or pathway that their identifiers have in BiGG, VMH, KEGG or MetaCyc, so a group may be only a fragment of its pathway.

reaction | equation | compartment | EC | gene rule | PMID
rxn02374_c: L-glutamate 5-semialdehyde dehydratase (spontaneous) | L-Glutamate5-semialdehyde -> H2O + H+ + 1-Pyrroline-5-carboxylate | cytosol | - | - | -
rxn00931_c: L-Proline:NADP+ 5-oxidoreductase | NADP + L-Proline <-> NADPH + 2 H+ + 1-Pyrroline-5-carboxylate | cytosol | 1.5.1.2 | 1599__SBML_DOT&SBML_DOT__peg_._945 | -
rxn00929_c: L-Proline:NAD+ 5-oxidoreductase | NAD + L-Proline <-> NADH + 2 H+ + 1-Pyrroline-5-carboxylate | cytosol | 1.5.1.2 | 1599__SBML_DOT&SBML_DOT__peg_._945 | -
rxn00395_c: L-Arginine iminohydrolase | H2O + L-Arginine -> NH3 + Citrulline | cytosol | 3.5.3.6 | 1599__SBML_DOT&SBML_DOT__peg_._1870 or 1599__SBML_DOT&SBML_DOT__peg_._1870 | -
rxn01462_c: 4-Guanidinobutanoate amidinohydrolase | H2O + 4-Guanidinobutanoate <-> Urea + GABA | cytosol | 3.5.3.7 | 1599__SBML_DOT&SBML_DOT__peg_._572 | -
rxn02927_c: N2-succinyl-L-arginine iminohydrolase (decarboxylating) | 2 H2O + 2 H+ + N2-Succinyl-L-arginine -> CO2 + 2 NH3 + N2-Succinyl-L-ornithine | cytosol | 2.6.1.69, 3.5.3.23 | 1599__SBML_DOT&SBML_DOT__peg_._1870 | -
rxn01019_c: Carbamoyl-phosphate:L-ornithine carbamoyltransferase | Ornithine + Carbamoylphosphate -> Phosphate + H+ + Citrulline | cytosol | 2.1.3.3 | 1599__SBML_DOT&SBML_DOT__peg_._1869 | -